Pathway: Metabolic pathways - Streptomyces seoulensis (part 4 of 8)
KEGG pathway sseo01100
Organism: Streptomyces seoulensis (Prokaryotes > Bacteria > Actinomycetota > Streptomyces)
Genes are placed on KEGG's reference pathway by orthology. The organism may not use every step.

## Riboflavin biosynthesis, plants and bacteria, GTP => riboflavin/FMN/FAD (module M00125, partly present)
5) New starting compound: D-Ribulose 5-phosphate <=> L-3,4-Dihydroxybutan-2-one 4-phosphate. D-Ribulose 5-phosphate <=> L-3,4-Dihydroxybutan-2-one 4-phosphate + Formate (R07281, EC 4.1.99.12). Catalysed by 3,4-dihydroxy 2-butanone 4-phosphate synthase / GTP cyclohydrolase II: ribA, D0Z67_04140.
6) 5-Amino-6-(1-D-ribitylamino)uracil + L-3,4-Dihydroxybutan-2-one 4-phosphate <=> 6,7-Dimethyl-8-(D-ribityl)lumazine. 5-Amino-6-(1-D-ribitylamino)uracil + L-3,4-Dihydroxybutan-2-one 4-phosphate <=> 6,7-Dimethyl-8-(D-ribityl)lumazine + 2 H2O + Orthophosphate (R04457, EC 2.5.1.78). Catalysed by 6,7-dimethyl-8-ribityllumazine synthase: D0Z67_04135.
7) 6,7-Dimethyl-8-(D-ribityl)lumazine <=> Riboflavin. 2 6,7-Dimethyl-8-(D-ribityl)lumazine <=> Riboflavin + 5-Amino-6-(1-D-ribitylamino)uracil (R00066, EC 2.5.1.9). Catalysed by riboflavin synthase: D0Z67_04150.
8) Riboflavin <=> FMN. ATP + Riboflavin <=> ADP + FMN (R00549, EC 2.7.1.26). Catalysed by riboflavin kinase / FMN adenylyltransferase: D0Z67_21515.
9) FMN <=> FAD. ATP + FMN <=> Diphosphate + FAD (R00161, EC 2.7.7.2). Catalysed by riboflavin kinase / FMN adenylyltransferase: D0Z67_21515.

## De novo pyrimidine biosynthesis, glutamine (+ PRPP) => UMP (module M00051, partly present)
1) L-Glutamine <=> Carbamoyl phosphate. Reaction R00575 (D0Z67_04300, D0Z67_04305), as in step 2 of module M00978.
2) Carbamoyl phosphate <=> N-Carbamoyl-L-aspartate. Carbamoyl phosphate + L-Aspartate <=> Orthophosphate + N-Carbamoyl-L-aspartate (R01397, EC 2.1.3.2). Catalysed by aspartate carbamoyltransferase catalytic subunit: D0Z67_04320.
3) N-Carbamoyl-L-aspartate <=> (S)-Dihydroorotate. (S)-Dihydroorotate + H2O <=> N-Carbamoyl-L-aspartate (R01993, EC 3.5.2.3). Catalysed by dihydroorotase: D0Z67_04315.
4) (S)-Dihydroorotate <=> Orotate. (S)-Dihydroorotate + Quinone <=> Orotate + Hydroquinone (R01868, EC 1.3.5.2). Catalysed by dihydroorotate dehydrogenase: D0Z67_04295.
5) Orotate + 5-Phospho-alpha-D-ribose 1-diphosphate <=> Orotidine 5'-phosphate. Orotidine 5'-phosphate + Diphosphate <=> Orotate + 5-Phospho-alpha-D-ribose 1-diphosphate (R01870, EC 2.4.2.10). Catalysed by orotate phosphoribosyltransferase: D0Z67_15445.
6) Orotidine 5'-phosphate <=> UMP. Orotidine 5'-phosphate <=> UMP + CO2 (R00965, EC 4.1.1.23). Catalysed by orotidine-5'-phosphate decarboxylase: pyrF (D0Z67_04290).

## F420 biosynthesis, archaea (module M00378, partly present)
1) 5-Amino-6-(1-D-ribitylamino)uracil <=> 5-Amino-5-(4-hydroxybenzyl)-6-(D-ribitylimino)-5,6-dihydrouracil. 5-Amino-6-(1-D-ribitylamino)uracil + L-Tyrosine + S-Adenosyl-L-methionine <=> 5-Amino-5-(4-hydroxybenzyl)-6-(D-ribitylimino)-5,6-dihydrouracil + Iminoglycine + L-Methionine + 5'-Deoxyadenosine (R12161, EC 2.5.1.147). Catalysed by FO synthase: D0Z67_12435.
2) 5-Amino-5-(4-hydroxybenzyl)-6-(D-ribitylimino)-5,6-dihydrouracil <=> 7,8-Didemethyl-8-hydroxy-5-deazariboflavin. 5-Amino-5-(4-hydroxybenzyl)-6-(D-ribitylimino)-5,6-dihydrouracil + S-Adenosyl-L-methionine <=> 7,8-Didemethyl-8-hydroxy-5-deazariboflavin + Ammonia + L-Methionine + 5'-Deoxyadenosine (R12162, EC 4.3.1.32). Catalysed by FO synthase: D0Z67_12435.
3) New starting compound: (2S)-2-Phospholactate <=> (2S)-Lactyl-2-diphospho-5'-guanosine. (2S)-2-Phospholactate + GTP <=> (2S)-Lactyl-2-diphospho-5'-guanosine + Diphosphate (R09397, EC 2.7.7.68). Catalysed by 2-phospho-L-lactate/phosphoenolpyruvate guanylyltransferase: cofC (D0Z67_20900).
4) (2S)-Lactyl-2-diphospho-5'-guanosine + 7,8-Didemethyl-8-hydroxy-5-deazariboflavin <=> Coenzyme F420-0. 7,8-Didemethyl-8-hydroxy-5-deazariboflavin + (2S)-Lactyl-2-diphospho-5'-guanosine <=> Coenzyme F420-0 + GMP (R09398, EC 2.7.8.28). Catalysed by LPPG:FO 2-phospho-L-lactate transferase: D0Z67_11255.
5) Coenzyme F420-0 <=> Coenzyme F420-1. Coenzyme F420-0 + GTP + L-Glutamate <=> Coenzyme F420-1 + GDP + Orthophosphate (R09399, EC 6.3.2.31). Catalysed by dehydro coenzyme F420 reductase / coenzyme F420-0:L-glutamate ligase / coenzyme F420-1:gamma-L-glutamate ligase: D0Z67_11260.
6) Coenzyme F420-1 <=> Coenzyme F420. Coenzyme F420-1 + GTP + L-Glutamate <=> Coenzyme F420 + GDP + Orthophosphate (R09400, EC 6.3.2.34). Catalysed by dehydro coenzyme F420 reductase / coenzyme F420-0:L-glutamate ligase / coenzyme F420-1:gamma-L-glutamate ligase: D0Z67_11260.

## Pyocyanine biosynthesis, chorismate => pyocyanine (module M00835, partly present)
1) Chorismate <=> 2-Amino-2-deoxyisochorismate. 2-Amino-2-deoxyisochorismate + L-Glutamate <=> Chorismate + L-Glutamine (R08956, EC 2.6.1.86). Catalysed by 2-amino-4-deoxychorismate synthase: D0Z67_01710, D0Z67_07430.
2) 2-Amino-2-deoxyisochorismate <=> (5S,6S)-6-Amino-5-hydroxycyclohexa-1,3-diene-1-carboxylate. 2-Amino-2-deoxyisochorismate + H2O <=> (5S,6S)-6-Amino-5-hydroxycyclohexa-1,3-diene-1-carboxylate + Pyruvate (R11463, EC 3.3.2.15). Catalysed by trans-2,3-dihydro-3-hydroxyanthranilic acid synthase: D0Z67_01715.
3) (5S,6S)-6-Amino-5-hydroxycyclohexa-1,3-diene-1-carboxylate <=> (1R,6S)-6-Amino-5-oxocyclohex-2-ene-1-carboxylate (R09707, EC 5.3.3.17). Catalysed by trans-2,3-dihydro-3-hydroxyanthranilate isomerase: D0Z67_01700.
4) (1R,6S)-6-Amino-5-oxocyclohex-2-ene-1-carboxylate <=> (1R,5aS,6R)-4a-Hydroxy-1,4,4a,5,5a,6,9,10a-octahydrophenazine-1,6-dicarboxylate. 2 (1R,6S)-6-Amino-5-oxocyclohex-2-ene-1-carboxylate <=> (1R,5aS,6R)-4a-Hydroxy-1,4,4a,5,5a,6,9,10a-octahydrophenazine-1,6-dicarboxylate + H2O (R11568). Catalysed by phenazine biosynthesis protein: D0Z67_01725.
5) (1R,5aS,6R)-4a-Hydroxy-1,4,4a,5,5a,6,9,10a-octahydrophenazine-1,6-dicarboxylate <=> (1R,6R)-1,4,5,5a,6,9-Hexahydrophenazine-1,6-dicarboxylate. (1R,5aS,6R)-4a-Hydroxy-1,4,4a,5,5a,6,9,10a-octahydrophenazine-1,6-dicarboxylate <=> (1R,6R)-1,4,5,5a,6,9-Hexahydrophenazine-1,6-dicarboxylate + H2O (R11569). Catalysed by phenazine biosynthesis protein: D0Z67_01725.
6) (1R,6R)-1,4,5,5a,6,9-Hexahydrophenazine-1,6-dicarboxylate <=> (1R,10aS)-1,4,10,10a-Tetrahydrophenazine-1-carboxylate. (1R,6R)-1,4,5,5a,6,9-Hexahydrophenazine-1,6-dicarboxylate + Oxygen <=> (1R,10aS)-1,4,10,10a-Tetrahydrophenazine-1-carboxylate + Hydrogen peroxide + CO2 (R11570). Non-enzymatic.
7) (1R,10aS)-1,4,10,10a-Tetrahydrophenazine-1-carboxylate <=> (10aS)-10,10a-Dihydrophenazine-1-carboxylate. (1R,10aS)-1,4,10,10a-Tetrahydrophenazine-1-carboxylate + Oxygen <=> (10aS)-10,10a-Dihydrophenazine-1-carboxylate + Hydrogen peroxide (R11491, EC 1.10.3.16). Catalysed by dihydrophenazinedicarboxylate synthase: pdxH (D0Z67_01695).
8) (10aS)-10,10a-Dihydrophenazine-1-carboxylate <=> 5,10-Dihydrophenazine-1-carboxylate (R11576). Non-enzymatic.
9) 5,10-Dihydrophenazine-1-carboxylate <=> Phenazine-1-carboxylate. 5,10-Dihydrophenazine-1-carboxylate + Oxygen <=> Phenazine-1-carboxylate + Hydrogen peroxide (R11577). Non-enzymatic.
10) Phenazine-1-carboxylate <=> 5-Methylphenazine-1-carboxylate. Reaction R11533. No gene is listed for this step.
11) 5-Methylphenazine-1-carboxylate <=> Pyocyanine. Reaction R11346. No gene is listed for this step.

## NAD biosynthesis, tryptophan => quinolinate => NAD (module M00912, partly present)
1) L-Tryptophan <=> L-Formylkynurenine. L-Tryptophan + Oxygen <=> L-Formylkynurenine (R00678, EC 1.13.11.11). Catalysed by tryptophan 2,3-dioxygenase: D0Z67_15475.
2) L-Formylkynurenine <=> L-Kynurenine. Reaction R01959. No gene is listed for this step.
3) L-Kynurenine <=> 3-Hydroxy-L-kynurenine. Reaction R01960. No gene is listed for this step.
4) 3-Hydroxy-L-kynurenine <=> 3-Hydroxyanthranilate. 3-Hydroxy-L-kynurenine + H2O <=> 3-Hydroxyanthranilate + L-Alanine (R02668, EC 3.7.1.3). Catalysed by kynureninase: kynU (D0Z67_15480).
5) 3-Hydroxyanthranilate <=> 2-Amino-3-carboxymuconate semialdehyde. Reaction R02665. No gene is listed for this step.
6) 2-Amino-3-carboxymuconate semialdehyde <=> Quinolinate. Quinolinate + H2O <=> 2-Amino-3-carboxymuconate semialdehyde (R04293). Non-enzymatic.
7) Quinolinate <=> Nicotinate D-ribonucleotide. Reaction R03348 (D0Z67_16220), as in step 3 of module M00115.
8) Nicotinate D-ribonucleotide <=> Deamino-NAD+. Reaction R03005 (D0Z67_09325, D0Z67_24280), as in step 4 of module M00115.
9) Deamino-NAD+ <=> NAD+. Reaction R00189 (D0Z67_03700), as in step 5 of module M00115. Alternatively: Reaction R00257 (D0Z67_08030), as in step 5 of module M00115.

## Purine degradation, xanthine => urea (module M00546, partly present)
1) Xanthine <=> Urate. Reaction R02103 or R02107. No gene is listed for this step.
2) Urate <=> 5-Hydroxyisourate. Urate + Oxygen + H2O <=> 5-Hydroxyisourate + Hydrogen peroxide (R02106, EC 1.7.3.3). Catalysed by urate oxidase: pucL (D0Z67_23530).
3) 5-Hydroxyisourate <=> 5-Hydroxy-2-oxo-4-ureido-2,5-dihydro-1H-imidazole-5-carboxylate. 5-Hydroxyisourate + H2O <=> 5-Hydroxy-2-oxo-4-ureido-2,5-dihydro-1H-imidazole-5-carboxylate (R06601, EC 3.5.2.17). Catalysed by 5-hydroxyisourate hydrolase: uraH (D0Z67_23525).
4) 5-Hydroxy-2-oxo-4-ureido-2,5-dihydro-1H-imidazole-5-carboxylate <=> (S)-Allantoin. 5-Hydroxy-2-oxo-4-ureido-2,5-dihydro-1H-imidazole-5-carboxylate <=> (S)-Allantoin + CO2 (R06604, EC 4.1.1.97). Catalysed by 2-oxo-4-hydroxy-4-carboxy-5-ureidoimidazoline decarboxylase: D0Z67_18010, uraD (D0Z67_23520).
5) (S)-Allantoin <=> Allantoate. (S)-Allantoin + H2O <=> Allantoate (R02425, EC 3.5.2.5). Catalysed by allantoinase: allB (D0Z67_23640).
6) Allantoate <=> Urea. Allantoate + H2O <=> (S)-Ureidoglycolate + Urea (R02422, EC 3.5.3.4). Catalysed by allantoicase: alc (D0Z67_23645).

## Trehalose biosynthesis, D-glucose-1P => trehalose (module M00565, partly present)
1) D-Glucose 1-phosphate <=> ADP-glucose. ATP + D-Glucose 1-phosphate <=> Diphosphate + ADP-glucose (R00948, EC 2.7.7.27). Catalysed by glucose-1-phosphate adenylyltransferase: glgC (D0Z67_26120).
2) ADP-glucose <=> Amylose. Reaction R02421. No gene is listed for this step.
3) Amylose <=> Starch (R02110, EC 2.4.1.18). Catalysed by 1,4-alpha-glucan branching enzyme: glgB (D0Z67_00535), glgB (D0Z67_20355).
4) Starch <=> Maltodextrin. Starch + n H2O <=> (n+1) Maltodextrin (R11261, EC 3.2.1.68). Catalysed by isoamylase: glgX (D0Z67_00505), glgX (D0Z67_20420), glgX (D0Z67_23205).
5) Maltodextrin <=> 1-alpha-D-[(1->4)-alpha-D-Glucosyl](n-1)-alpha-D-glucopyranoside (R01824, EC 5.4.99.15). Catalysed by (1->4)-alpha-D-glucan 1-alpha-D-glucosylmutase: treY (D0Z67_23200).
6) 1-alpha-D-[(1->4)-alpha-D-Glucosyl](n-1)-alpha-D-glucopyranoside <=> alpha,alpha-Trehalose. 1-alpha-D-[(1->4)-alpha-D-Glucosyl](n-1)-alpha-D-glucopyranoside + H2O <=> alpha,alpha-Trehalose + Maltodextrin (R11256, EC 3.2.1.141). Catalysed by maltooligosyltrehalose trehalohydrolase: treZ (D0Z67_23185).

## Pyrimidine deoxyribonucleotide biosynthesis, UDP => dTTP (module M00938, partly present)
1) UDP <=> dUDP. Reaction R02018 (D0Z67_19560, D0Z67_22050, D0Z67_19555), as in step 7 of module M00053.
2) dUDP <=> dUTP. Reaction R02331 (D0Z67_09480), as in step 8 of module M00053.
3) dUTP <=> dUMP. Reaction R02100. No gene is listed for this step.
4) dUMP <=> dTMP. 5,10-Methylenetetrahydrofolate + dUMP + NADPH + H+ <=> Tetrahydrofolate + dTMP + NADP+ (R06613, EC 2.1.1.148). Catalysed by thymidylate synthase (FAD): D0Z67_21640.
5) dTMP <=> dTDP. ATP + dTMP <=> ADP + dTDP (R02094, EC 2.7.4.9). Catalysed by dTMP kinase: D0Z67_15995.
6) dTDP <=> dTTP. ATP + dTDP <=> ADP + dTTP (R02093, EC 2.7.4.6). Catalysed by nucleoside-diphosphate kinase: D0Z67_09480.

## Thiamine biosynthesis, prokaryotes, AIR (+ DXP/glycine) => TMP/TPP (module M00895, partly present)
1) Sulfur-carrier protein <=> Adenylyl-[sulfur-carrier protein]. Reaction R07459. No gene is listed for this step.
2) Adenylyl-[sulfur-carrier protein] <=> Thiocarboxy-[sulfur-carrier protein]. Reaction R07461. No gene is listed for this step.
3) New starting compound: Glycine <=> Iminoglycine. Glycine + Oxygen <=> Iminoglycine + Hydrogen peroxide (R07463, EC 1.4.3.19). Catalysed by glycine oxidase: thiO (D0Z67_07380).
4) 1-Deoxy-D-xylulose 5-phosphate + Iminoglycine + Thiocarboxy-[sulfur-carrier protein] <=> 2-[(2R,5Z)-2-Carboxy-4-methylthiazol-5(2H)-ylidene]ethyl phosphate. Reaction R10247. No gene is listed for this step.
5) 2-[(2R,5Z)-2-Carboxy-4-methylthiazol-5(2H)-ylidene]ethyl phosphate <=> 2-(2-Carboxy-4-methylthiazol-5-yl)ethyl phosphate. Reaction R09977. No gene is listed for this step.
6) New starting compound: Aminoimidazole ribotide <=> 4-Amino-2-methyl-5-(phosphooxymethyl)pyrimidine. Aminoimidazole ribotide + S-Adenosyl-L-methionine <=> 4-Amino-2-methyl-5-(phosphooxymethyl)pyrimidine + 5'-Deoxyadenosine + L-Methionine + Formate + CO (R03472, EC 4.1.99.17). Catalysed by phosphomethylpyrimidine synthase: thiC (D0Z67_14360).
7) 4-Amino-2-methyl-5-(phosphooxymethyl)pyrimidine <=> 4-Amino-5-hydroxymethyl-2-methylpyrimidine diphosphate. ATP + 4-Amino-2-methyl-5-(phosphooxymethyl)pyrimidine <=> ADP + 4-Amino-5-hydroxymethyl-2-methylpyrimidine diphosphate (R04509, EC 2.7.4.7). Catalysed by hydroxymethylpyrimidine/phosphomethylpyrimidine kinase: thiD (D0Z67_20935).
8) 4-Amino-5-hydroxymethyl-2-methylpyrimidine diphosphate + 2-(2-Carboxy-4-methylthiazol-5-yl)ethyl phosphate <=> Thiamin monophosphate. 4-Amino-5-hydroxymethyl-2-methylpyrimidine diphosphate + 2-(2-Carboxy-4-methylthiazol-5-yl)ethyl phosphate <=> Thiamin monophosphate + Diphosphate + CO2 (R10712, EC 2.5.1.3). Catalysed by thiamine-phosphate pyrophosphorylase: D0Z67_07360.
9) Thiamin monophosphate <=> Thiamin diphosphate. ATP + Thiamin monophosphate <=> ADP + Thiamin diphosphate (R00617, EC 2.7.4.16). Catalysed by thiamine-monophosphate kinase: D0Z67_20930.

## Pyrimidine degradation, uracil => beta-alanine, thymine => 3-aminoisobutanoate (module M00046, partly present)
1) Uracil <=> 5,6-Dihydrouracil. Reaction R00978 or R00977. No gene is listed for this step.
2) 5,6-Dihydrouracil <=> 3-Ureidopropionate. 5,6-Dihydrouracil + H2O <=> 3-Ureidopropionate (R02269, EC 3.5.2.2). Catalysed by dihydropyrimidinase: hydA (D0Z67_23895).
3) 3-Ureidopropionate <=> beta-Alanine. 3-Ureidopropionate + H2O <=> beta-Alanine + CO2 + Ammonia (R00905, EC 3.5.1.6). Catalysed by beta-ureidopropionase: D0Z67_23875, D0Z67_23890; beta-ureidopropionase / N-carbamoyl-L-amino-acid hydrolase: D0Z67_11420.
4) New starting compound: Thymine <=> (R)-5,6-Dihydrothymine. Reaction R01415 or R11026. No gene is listed for this step.
5) (R)-5,6-Dihydrothymine <=> (R)-3-Ureidoisobutyrate. (R)-5,6-Dihydrothymine + H2O <=> (R)-3-Ureidoisobutyrate (R03055, EC 3.5.2.2). Catalysed by dihydropyrimidinase: hydA.
6) (R)-3-Ureidoisobutyrate <=> (R)-3-Amino-2-methylpropanoate. (R)-3-Ureidoisobutyrate + H2O <=> (R)-3-Amino-2-methylpropanoate + CO2 + Ammonia (R04666, EC 3.5.1.6). Catalysed by beta-ureidopropionase: D0Z67_23875, D0Z67_23890; beta-ureidopropionase / N-carbamoyl-L-amino-acid hydrolase: D0Z67_11420.

## Tyrosine degradation, tyrosine => homogentisate (module M00044, partly present)
1) L-Tyrosine <=> 3-(4-Hydroxyphenyl)pyruvate. L-Tyrosine + 2-Oxoglutarate <=> 3-(4-Hydroxyphenyl)pyruvate + L-Glutamate (R00734, EC 2.6.1.1, 2.6.1.9). Catalysed by aspartate aminotransferase: D0Z67_17130; histidinol-phosphate aminotransferase: D0Z67_01830, D0Z67_06245, D0Z67_07090, hisC.
2) 3-(4-Hydroxyphenyl)pyruvate <=> Homogentisate. 3-(4-Hydroxyphenyl)pyruvate + Oxygen <=> Homogentisate + CO2 (R02521, EC 1.13.11.27). Catalysed by 4-hydroxyphenylpyruvate dioxygenase: hppD (D0Z67_10785).
3) Homogentisate <=> 4-Maleylacetoacetate. Homogentisate + Oxygen <=> 4-Maleylacetoacetate (R02519, EC 1.13.11.5). Catalysed by homogentisate 1,2-dioxygenase: hmgA (D0Z67_05485).
4) 4-Maleylacetoacetate <=> 4-Fumarylacetoacetate. Reaction R03181. No gene is listed for this step.
5) 4-Fumarylacetoacetate <=> Acetoacetate + Fumarate. Acetoacetate + Fumarate <=> 4-Fumarylacetoacetate + H2O (R01364, EC 3.7.1.2). Catalysed by fumarylacetoacetase: fahA (D0Z67_16875).

## Fatty acid biosynthesis, initiation (module M00082, partly present)
1) Acetyl-CoA <=> Malonyl-CoA. ATP + Acetyl-CoA + HCO3- <=> ADP + Orthophosphate + Malonyl-CoA (R00742, EC 6.4.1.2). Catalysed by acetyl-CoA carboxylase biotin carboxyl carrier protein: D0Z67_29180; acetyl-CoA/propionyl-CoA/long-chain acyl-CoA carboxylase, biotin carboxylase, biotin carboxyl carrier protein: D0Z67_18305.
2) Malonyl-CoA <=> Malonyl-[acyl-carrier protein]. Malonyl-CoA + Acyl-carrier protein <=> CoA + Malonyl-[acyl-carrier protein] (R01626, EC 2.3.1.39). Catalysed by [acyl-carrier-protein] S-malonyltransferase: D0Z67_08545.
3) From the substrate of step 1: Acetyl-CoA <=> Acetyl-[acyl-carrier protein]. Reaction R01624. No gene is listed for this step.
4) Acetyl-[acyl-carrier protein] + Malonyl-[acyl-carrier protein] <=> Acetoacetyl-[acp]. Acetyl-[acyl-carrier protein] + Malonyl-[acyl-carrier protein] <=> Acetoacetyl-[acp] + CO2 + Acyl-carrier protein (R04355, EC 2.3.1.179). Catalysed by 3-oxoacyl-[acyl-carrier-protein] synthase II: fabF (D0Z67_08560), D0Z67_12210, D0Z67_12245, D0Z67_12250.
- Alternative to steps 3-4: Acetyl-CoA + Malonyl-[acyl-carrier protein] <=> Acetoacetyl-[acp]. Acetyl-CoA + Malonyl-[acyl-carrier protein] <=> Acetoacetyl-[acp] + CoA + CO2 (R10707, EC 2.3.1.180). Catalysed by 3-oxoacyl-[acyl-carrier-protein] synthase III: D0Z67_08550, D0Z67_12265, D0Z67_24260.

## Semi-phosphorylative Entner-Doudoroff pathway, gluconate => glycerate-3P (module M00308, partly present)
1) D-Gluconic acid <=> 2-Dehydro-3-deoxy-D-gluconate. Reaction R01538. No gene is listed for this step.
2) 2-Dehydro-3-deoxy-D-gluconate <=> 2-Dehydro-3-deoxy-6-phospho-D-gluconate. ATP + 2-Dehydro-3-deoxy-D-gluconate <=> ADP + 2-Dehydro-3-deoxy-6-phospho-D-gluconate (R01541, EC 2.7.1.45). Catalysed by 2-dehydro-3-deoxygluconokinase: D0Z67_18550, D0Z67_25985.
3) 2-Dehydro-3-deoxy-6-phospho-D-gluconate <=> D-Glyceraldehyde 3-phosphate + Pyruvate (R05605, EC 4.1.2.14). Catalysed by 2-dehydro-3-deoxyphosphogluconate aldolase / (4S)-4-hydroxy-2-oxoglutarate aldolase: D0Z67_08215, D0Z67_25995.
4) D-Glyceraldehyde 3-phosphate <=> 3-Phospho-D-glyceroyl phosphate. Reaction R01061 (D0Z67_00365, gap), as in step 6 of module M00001.
5) 3-Phospho-D-glyceroyl phosphate <=> 3-Phospho-D-glycerate. Reaction R01512 (pgk), as in step 7 of module M00001.

## Ketone body biosynthesis, acetyl-CoA => acetoacetate/3-hydroxybutyrate/acetone (module M00088, partly present)
1) Acetyl-CoA <=> Acetoacetyl-CoA. Reaction R00238 (D0Z67_11480, D0Z67_20135, D0Z67_24625, D0Z67_22970), as in step 28 of module M00087.
2) Acetoacetyl-CoA + Acetyl-CoA <=> (S)-3-Hydroxy-3-methylglutaryl-CoA. Reaction R01978. No gene is listed for this step.
3) (S)-3-Hydroxy-3-methylglutaryl-CoA <=> Acetoacetate + Acetyl-CoA. Reaction R01360 (D0Z67_10235), as in step 8 of module M00036.
4) Acetoacetate <=> (R)-3-Hydroxybutanoate. (R)-3-Hydroxybutanoate + NAD+ <=> Acetoacetate + NADH + H+ (R01361, EC 1.1.1.30). Catalysed by 3-hydroxybutyrate dehydrogenase: D0Z67_02115.
5) From the product of step 3: Acetoacetate <=> Acetone. Acetoacetate <=> Acetone + CO2 (R01366, EC 4.1.1.4). Catalysed by acetoacetate decarboxylase: D0Z67_27000.

## Molybdenum cofactor biosynthesis, GTP => molybdenum cofactor (module M00880, partly present)
1) GTP <=> (8S)-3',8-Cyclo-7,8-dihydroguanosine 5'-triphosphate. GTP + S-Adenosyl-L-methionine + Reduced acceptor <=> (8S)-3',8-Cyclo-7,8-dihydroguanosine 5'-triphosphate + 5'-Deoxyadenosine + L-Methionine + Acceptor (R09394, EC 4.1.99.22). Catalysed by GTP 3',8-cyclase: moaA (D0Z67_06045), moaA (D0Z67_28340).
2) (8S)-3',8-Cyclo-7,8-dihydroguanosine 5'-triphosphate <=> Precursor Z. (8S)-3',8-Cyclo-7,8-dihydroguanosine 5'-triphosphate + H2O <=> Precursor Z + Diphosphate (R11372, EC 4.6.1.17). Catalysed by cyclic pyranopterin monophosphate synthase: moaC (D0Z67_12015).
3) Precursor Z <=> Molybdopterin. Precursor Z + 2 Thiocarboxy-[sulfur-carrier protein] <=> Molybdopterin + 2 Sulfur-carrier protein (R09395, EC 2.8.1.12). Catalysed by molybdopterin synthase catalytic subunit: D0Z67_19420, D0Z67_28325.
4) Molybdopterin <=> Adenylated molybdopterin. Reaction R09726. No gene is listed for this step.
5) Adenylated molybdopterin <=> Molybdoenzyme molybdenum cofactor. Adenylated molybdopterin + Molybdate <=> Molybdoenzyme molybdenum cofactor + AMP + H2O (R09735, EC 2.10.1.1). Catalysed by molybdopterin molybdotransferase: D0Z67_12020, D0Z67_14980, D0Z67_28335.

## Betaine degradation, bacteria, betaine => pyruvate (module M00975, partly present)
1) Betaine <=> N,N-Dimethylglycine. Reaction R13016. No gene is listed for this step.
2) N,N-Dimethylglycine <=> Sarcosine. N,N-Dimethylglycine + Tetrahydrofolate + Oxygen <=> Sarcosine + 5,10-Methylenetetrahydrofolate + Hydrogen peroxide (R01564, EC 1.5.3.10). Catalysed by dimethylglycine oxidase: D0Z67_03935.
3) Sarcosine <=> Glycine. Sarcosine + H2O + Oxygen <=> Glycine + Formaldehyde + Hydrogen peroxide (R00610, EC 1.5.3.1). Catalysed by sarcosine oxidase: D0Z67_03940.
4) Glycine <=> L-Serine. 5,10-Methylenetetrahydrofolate + Glycine + H2O <=> Tetrahydrofolate + L-Serine (R00945, EC 2.1.2.1). Catalysed by glycine hydroxymethyltransferase: D0Z67_17875, D0Z67_19985, D0Z67_20490.
5) L-Serine <=> Pyruvate. L-Serine <=> Pyruvate + Ammonia (R00220, EC 4.3.1.17, 4.3.1.19). Catalysed by L-serine dehydratase: D0Z67_20485; threonine dehydratase: D0Z67_18420.

## Adenine ribonucleotide degradation, AMP => Urate (module M00958, partly present)
1) AMP <=> IMP. Reaction R00181. No gene is listed for this step.
2) IMP <=> Inosine. IMP + H2O <=> Inosine + Orthophosphate (R01126, EC 3.1.3.5). Catalysed by 5'-nucleotidase: D0Z67_10530.
3) From the substrate of step 1: AMP <=> Adenosine. AMP + H2O <=> Adenosine + Orthophosphate (R00183, EC 3.1.3.5). Catalysed by 5'-nucleotidase: D0Z67_10530.
4) Adenosine <=> Inosine. Adenosine + H2O <=> Inosine + Ammonia (R01560, EC 3.5.4.4). Catalysed by adenosine deaminase: D0Z67_00770, D0Z67_08730, D0Z67_17125; purine-nucleoside/S-methyl-5'-thioadenosine phosphorylase / adenosine deaminase: pgeF (D0Z67_07230).
5) Inosine <=> Hypoxanthine. Inosine + Orthophosphate <=> Hypoxanthine + alpha-D-Ribose 1-phosphate (R01863, EC 2.4.2.1). Catalysed by purine-nucleoside phosphorylase: D0Z67_18290; purine-nucleoside/S-methyl-5'-thioadenosine phosphorylase / adenosine deaminase: pgeF.
6) Hypoxanthine <=> Xanthine. Reaction R01768 or R01769. No gene is listed for this step.
7) Xanthine <=> Urate. Reaction R02103 or R02107. No gene is listed for this step.

## Ergothioneine biosynthesis, bacteria, histidine => ergothioneine (module M01062, partly present)
1) L-Glutamate + L-Cysteine <=> gamma-L-Glutamyl-L-cysteine. ATP + L-Glutamate + L-Cysteine <=> ADP + Orthophosphate + gamma-L-Glutamyl-L-cysteine (R00894, EC 6.3.2.2). Catalysed by glutamate---cysteine ligase: egtA (D0Z67_26310); glutamate---cysteine ligase / carboxylate-amine ligase: D0Z67_26555.
2) New starting compound: L-Histidine <=> Hercynine. L-Histidine + 3 S-Adenosyl-L-methionine + H+ <=> Hercynine + 3 S-Adenosyl-L-homocysteine (R01169, EC 2.1.1.44). Catalysed by L-histidine Nalpha-methyltransferase: egtD (D0Z67_26295).
3) gamma-L-Glutamyl-L-cysteine + Hercynine <=> gamma-L-Glutamyl-S-(hercyn-2-yl)-L-cysteine S-oxide. Hercynine + gamma-L-Glutamyl-L-cysteine + Oxygen <=> gamma-L-Glutamyl-S-(hercyn-2-yl)-L-cysteine S-oxide + H2O (R11013, EC 1.14.99.50). Catalysed by gamma-glutamyl hercynylcysteine S-oxide synthase: egtB (D0Z67_26305).
4) gamma-L-Glutamyl-S-(hercyn-2-yl)-L-cysteine S-oxide <=> S-(Hercyn-2-yl)-L-cysteine S-oxide. gamma-L-Glutamyl-S-(hercyn-2-yl)-L-cysteine S-oxide + H2O <=> S-(Hercyn-2-yl)-L-cysteine S-oxide + L-Glutamate (R11021, EC 3.5.1.118). Catalysed by gamma-glutamyl hercynylcysteine S-oxide hydrolase: egtC (D0Z67_26300).
5) S-(Hercyn-2-yl)-L-cysteine S-oxide <=> Ergothioneine. Reaction R11023. No gene is listed for this step.

## Phenylalanine biosynthesis, chorismate => phenylpyruvate => phenylalanine (module M00024, partly present)
1) Chorismate <=> Prephenate (R01715, EC 5.4.99.5). Catalysed by chorismate mutase: D0Z67_06925; chorismate mutase: D0Z67_17610.
2) Prephenate <=> Phenylpyruvate. Prephenate <=> Phenylpyruvate + H2O + CO2 (R01373, EC 4.2.1.51). Catalysed by prephenate dehydratase: D0Z67_14265.
3) Phenylpyruvate <=> L-Phenylalanine. L-Phenylalanine + 2-Oxoglutarate <=> Phenylpyruvate + L-Glutamate (R00694, EC 2.6.1.1, 2.6.1.9). Catalysed by aspartate aminotransferase: D0Z67_17130; histidinol-phosphate aminotransferase: D0Z67_01830, D0Z67_06245, D0Z67_07090, hisC.

## C1-unit interconversion, prokaryotes (module M00140, partly present)
1) Tetrahydrofolate <=> 5,10-Methylenetetrahydrofolate. Reaction R00945 (D0Z67_17875, D0Z67_19985, D0Z67_20490), as in step 4 of module M00975.
2) 5,10-Methylenetetrahydrofolate <=> 5,10-Methenyltetrahydrofolate. 5,10-Methylenetetrahydrofolate + NADP+ <=> 5,10-Methenyltetrahydrofolate + NADPH (R01220, EC 1.5.1.5). Catalysed by methylenetetrahydrofolate dehydrogenase (NADP+) / methenyltetrahydrofolate cyclohydrolase: D0Z67_17765.
3) 5,10-Methenyltetrahydrofolate <=> 10-Formyltetrahydrofolate. 5,10-Methenyltetrahydrofolate + H2O <=> 10-Formyltetrahydrofolate + H+ (R01655, EC 3.5.4.9). Catalysed by methylenetetrahydrofolate dehydrogenase (NADP+) / methenyltetrahydrofolate cyclohydrolase: D0Z67_17765.
4) 10-Formyltetrahydrofolate <=> Tetrahydrofolate. Reaction R00943. No gene is listed for this step.

## Histidine degradation, histidine => N-formiminoglutamate => glutamate (module M00045, partly present)
1) L-Histidine <=> Urocanate. L-Histidine <=> Urocanate + Ammonia (R01168, EC 4.3.1.3). Catalysed by histidine ammonia-lyase: D0Z67_01010, hutH (D0Z67_18360).
2) Urocanate <=> 4-Imidazolone-5-propanoate. 4-Imidazolone-5-propanoate <=> Urocanate + H2O (R02914, EC 4.2.1.49). Catalysed by urocanate hydratase: D0Z67_11425.
3) 4-Imidazolone-5-propanoate <=> N-Formimino-L-glutamate. 4-Imidazolone-5-propanoate + H2O <=> N-Formimino-L-glutamate (R02288, EC 3.5.2.7). Catalysed by imidazolonepropionase: D0Z67_11410.
4) N-Formimino-L-glutamate <=> N-Formyl-L-glutamate. Reaction R02286. No gene is listed for this step.
5) N-Formyl-L-glutamate <=> L-Glutamate. Reaction R00525. No gene is listed for this step.

## Isoleucine biosynthesis, pyruvate => 2-oxobutanoate (module M00535, partly present)
1) Pyruvate <=> (R)-2-Methylmalate. Reaction R07399. No gene is listed for this step.
2) (R)-2-Methylmalate <=> 2-Methylmaleate. (R)-2-Methylmalate <=> 2-Methylmaleate + H2O (R03896, EC 4.2.1.35). Catalysed by 3-isopropylmalate/(R)-2-methylmalate dehydratase large subunit: leuC; 3-isopropylmalate/(R)-2-methylmalate dehydratase small subunit: leuD.
3) 2-Methylmaleate <=> D-erythro-3-Methylmalate. 2-Methylmaleate + H2O <=> D-erythro-3-Methylmalate (R03898, EC 4.2.1.35). Catalysed by 3-isopropylmalate/(R)-2-methylmalate dehydratase large subunit: leuC; 3-isopropylmalate/(R)-2-methylmalate dehydratase small subunit: leuD.
4) D-erythro-3-Methylmalate <=> 2-Oxobutanoate. 2-Oxobutanoate + CO2 + NADH + H+ <=> D-erythro-3-Methylmalate + NAD+ (R00994, EC 1.1.1.85). Catalysed by 3-isopropylmalate dehydrogenase: D0Z67_20725.

## Thiamine salvage pathway, HMP/HET => TMP (module M00899, partly present)
1) 5-(2-Hydroxyethyl)-4-methylthiazole <=> 4-Methyl-5-(2-phosphooxyethyl)thiazole. Reaction R04448. No gene is listed for this step.
2) New starting compound: 4-Amino-5-hydroxymethyl-2-methylpyrimidine <=> 4-Amino-2-methyl-5-(phosphooxymethyl)pyrimidine. ATP + 4-Amino-5-hydroxymethyl-2-methylpyrimidine <=> ADP + 4-Amino-2-methyl-5-(phosphooxymethyl)pyrimidine (R03471, EC 2.7.1.49). Catalysed by hydroxymethylpyrimidine/phosphomethylpyrimidine kinase: thiD.
3) 4-Amino-2-methyl-5-(phosphooxymethyl)pyrimidine <=> 4-Amino-5-hydroxymethyl-2-methylpyrimidine diphosphate. Reaction R04509 (thiD), as in step 7 of module M00895.
4) 4-Amino-5-hydroxymethyl-2-methylpyrimidine diphosphate + 4-Methyl-5-(2-phosphooxyethyl)thiazole <=> Thiamin monophosphate. 4-Amino-5-hydroxymethyl-2-methylpyrimidine diphosphate + 4-Methyl-5-(2-phosphooxyethyl)thiazole <=> Diphosphate + Thiamin monophosphate (R03223, EC 2.5.1.3). Catalysed by thiamine-phosphate pyrophosphorylase: D0Z67_07360.

## Glycogen degradation, glycogen => glucose-6P (module M00855, partly present)
1) Starch <=> D-Glucose 1-phosphate. Starch + Orthophosphate <=> Amylose + D-Glucose 1-phosphate (R02111, EC 2.4.1.1). Catalysed by glycogen phosphorylase: D0Z67_20375; 4-alpha-glucanotransferase: malQ (D0Z67_09645).
2) D-Glucose 1-phosphate <=> D-Glucose 6-phosphate (R08639, EC 5.4.2.2). Catalysed by phosphoglucomutase: D0Z67_28590.

## Guanine ribonucleotide degradation, GMP => Urate (module M00959, partly present)
1) GMP <=> Guanosine. GMP + H2O <=> Guanosine + Orthophosphate (R01227, EC 3.1.3.5). Catalysed by 5'-nucleotidase: D0Z67_10530.
2) Guanosine <=> Guanine. Guanosine + Orthophosphate <=> Guanine + alpha-D-Ribose 1-phosphate (R02147, EC 2.4.2.1). Catalysed by purine-nucleoside phosphorylase: D0Z67_18290; purine-nucleoside/S-methyl-5'-thioadenosine phosphorylase / adenosine deaminase: pgeF.
3) Guanine <=> Xanthine. Reaction R01676. No gene is listed for this step.
4) Xanthine <=> Urate. Reaction R02103 or R02107. No gene is listed for this step.

## Further reactions
- Acetoacetyl-[acp] <=> (3R)-3-Hydroxybutanoyl-[acyl-carrier protein]. (3R)-3-Hydroxybutanoyl-[acyl-carrier protein] + NADP+ <=> Acetoacetyl-[acp] + NADPH + H+ (R04533, EC 1.1.1.100). Catalysed by 3-oxoacyl-[acyl-carrier protein] reductase: D0Z67_03600, fabG (D0Z67_05990), D0Z67_06095, D0Z67_12230, D0Z67_23810.
- But-2-enoyl-[acyl-carrier protein] <=> Butyryl-[acp]. Butyryl-[acp] + NADP+ <=> But-2-enoyl-[acyl-carrier protein] + NADPH + H+ (R04430, EC 1.3.1.104). Catalysed by enoyl-[acyl-carrier protein] reductase III: D0Z67_12220.
- Butyryl-[acp] + Malonyl-[acyl-carrier protein] <=> 3-Oxohexanoyl-[acp]. Butyryl-[acp] + Malonyl-[acyl-carrier protein] <=> 3-Oxohexanoyl-[acp] + CO2 + Acyl-carrier protein (R04952, EC 2.3.1.179). Catalysed by 3-oxoacyl-[acyl-carrier-protein] synthase II: fabF, D0Z67_12210, D0Z67_12245, D0Z67_12250.
- 3-Oxohexanoyl-[acp] <=> (3R)-3-Hydroxyhexanoyl-[acyl-carrier protein]. (3R)-3-Hydroxyhexanoyl-[acyl-carrier protein] + NADP+ <=> 3-Oxohexanoyl-[acp] + NADPH + H+ (R04953, EC 1.1.1.100). Catalysed by 3-oxoacyl-[acyl-carrier protein] reductase: D0Z67_03600, fabG, D0Z67_06095, D0Z67_12230, D0Z67_23810.
- trans-Hex-2-enoyl-[acp] <=> Hexanoyl-[acp]. Hexanoyl-[acp] + NADP+ <=> trans-Hex-2-enoyl-[acp] + NADPH + H+ (R04956, EC 1.3.1.104). Catalysed by enoyl-[acyl-carrier protein] reductase III: D0Z67_12220.
- Hexanoyl-[acp] + Malonyl-[acyl-carrier protein] <=> 3-Oxooctanoyl-[acp]. Hexanoyl-[acp] + Malonyl-[acyl-carrier protein] <=> 3-Oxooctanoyl-[acp] + CO2 + Acyl-carrier protein (R04957, EC 2.3.1.179). Catalysed by 3-oxoacyl-[acyl-carrier-protein] synthase II: fabF, D0Z67_12210, D0Z67_12245, D0Z67_12250.
- 3-Oxooctanoyl-[acp] <=> (3R)-3-Hydroxyoctanoyl-[acyl-carrier protein]. (3R)-3-Hydroxyoctanoyl-[acyl-carrier protein] + NADP+ <=> 3-Oxooctanoyl-[acp] + NADPH + H+ (R04536, EC 1.1.1.100). Catalysed by 3-oxoacyl-[acyl-carrier protein] reductase: D0Z67_03600, fabG, D0Z67_06095, D0Z67_12230, D0Z67_23810.
- trans-Oct-2-enoyl-[acp] <=> Octanoyl-[acp]. Octanoyl-[acp] + NADP+ <=> trans-Oct-2-enoyl-[acp] + NADPH + H+ (R04959, EC 1.3.1.104). Catalysed by enoyl-[acyl-carrier protein] reductase III: D0Z67_12220.
- Octanoyl-[acp] + Malonyl-[acyl-carrier protein] <=> 3-Oxodecanoyl-[acp]. Octanoyl-[acp] + Malonyl-[acyl-carrier protein] <=> 3-Oxodecanoyl-[acp] + CO2 + Acyl-carrier protein (R04960, EC 2.3.1.179). Catalysed by 3-oxoacyl-[acyl-carrier-protein] synthase II: fabF, D0Z67_12210, D0Z67_12245, D0Z67_12250.
- 3-Oxodecanoyl-[acp] <=> (3R)-3-Hydroxydecanoyl-[acyl-carrier protein]. (3R)-3-Hydroxydecanoyl-[acyl-carrier protein] + NADP+ <=> 3-Oxodecanoyl-[acp] + NADPH (R04534, EC 1.1.1.100). Catalysed by 3-oxoacyl-[acyl-carrier protein] reductase: D0Z67_03600, fabG, D0Z67_06095, D0Z67_12230, D0Z67_23810.
- trans-Dec-2-enoyl-[acp] <=> Decanoyl-[acp]. Decanoyl-[acp] + NADP+ <=> trans-Dec-2-enoyl-[acp] + NADPH + H+ (R04962, EC 1.3.1.104). Catalysed by enoyl-[acyl-carrier protein] reductase III: D0Z67_12220.
